De Novo Triacylglycerol Biosynthesis TG(22:0/i-17:0/i-13:0) (SMP0036642, PW037544)

Organism: Homo sapiens
Category: Metabolic

Reactions and transport
1. NADH + Dihydroxyacetone phosphate + Hydrogen Ion => NAD + Glycerol 3-phosphate; catalyst: Glycerol-3-phosphate dehydrogenase [NAD(+)], cytoplasmic (GPD1)
2. Docosanoyl-CoA + Glycerol 3-phosphate => Coenzyme A + LPA(22:0/0:0); catalyst: Glycerol-3-phosphate acyltransferase 1, mitochondrial (GPAM)
3. Isoheptadecanoyl-CoA + LPA(22:0/0:0) => Coenzyme A + PA(22:0/i-17:0); catalyst: 1-acyl-sn-glycerol-3-phosphate acyltransferase alpha (AGPAT1)
4. PA(22:0/i-17:0) + Water => DG(22:0/i-17:0/0:0) + Phosphate; catalyst: Phosphatidate phosphatase LPIN1 (LPIN1)
5. DG(22:0/i-17:0/0:0) + Isotridecanoyl-CoA => Coenzyme A + TG(22:0/i-17:0/i-13:0); catalyst: Diacylglycerol O-acyltransferase 1 (DGAT1)

Linked pathways
Glycolysis via Dihydroxyacetone phosphate

Proteins
Glycerol-3-phosphate acyltransferase 1, mitochondrial (GPAM, Q9HCL2); Glycerol-3-phosphate dehydrogenase [NAD(+)], cytoplasmic (GPD1, P21695); 1-acyl-sn-glycerol-3-phosphate acyltransferase alpha (AGPAT1, Q99943); Diacylglycerol O-acyltransferase 1 (DGAT1, O75907); Phosphatidate phosphatase LPIN1 (LPIN1, Q14693)

Metabolites
Coenzyme A; DG(22:0/i-17:0/0:0); Dihydroxyacetone phosphate; Docosanoyl-CoA; Glycerol 3-phosphate; Hydrogen Ion; Isoheptadecanoyl-CoA; Isotridecanoyl-CoA; LPA(22:0/0:0); NAD; NADH; PA(22:0/i-17:0); Phosphate; TG(22:0/i-17:0/i-13:0); Water

Description
A triglyceride (TG, triacylglycerol, TAG, or triacylglyceride) is an ester derived from glycerol and three fatty acids. Triglycerides are the main constituents of body fat in humans and other animals, as well as vegetable fat. They are also present in the blood to enable the bidirectional transference of adipose fat and blood glucose from the liver, and are a major component of human skin oils. (Wikipedia) De novo biosynthesis of triglycerides is also known as the phosphatidic acid pathway, and it is mainly associated with the liver and adipose tissue. All membrane-localized enzymes are coloured dark green in the image. First, dihydroxyacetone phosphate (or glycerone phosphate) from glycolysis is used by the cytosolic enzyme glycerol-3-phosphate dehydrogenase [NAD(+)] to synthesize sn-glycerol 3-phosphate. Second, the mitochondrial outer membrane enzyme glycerol-3-phosphate acyltransferase esterifies an acyl-group to the sn-1 position of sn-glycerol 3-phosphate to form 1-acyl-sn-glycerol 3-phosphate (lysophosphatidic acid or LPA). The next three steps are localized to the endoplasmic reticulum membrane. The enzyme 1-acyl-sn-glycerol-3-phosphate acyltransferase converts LPA into phosphatidic acid (1,2-diacyl-sn-glycerol 3-phosphate) by esterifying an acyl-group to the sn-2 position of the glycerol backbone. Next, magnesium-dependent phosphatidate phosphatase catalyzes the conversion of phosphatidic acid into diacylglycerol. Last, the enzyme diacylglycerol O-acyltransferase synthesizes triacylglycerol from diacylglycerol and a fatty acyl-CoA.

References
PMID 18238778, PMID 21873652, PMID 16214399, PMID 8944226, PMID 24549054, PMID 7772607, PMID 14702039, PMID 17974005